Sulfur metabolism in Zea mays
Subsystem of Zea_mays_SEED_model (dengxiao01/model_contorl), a genome-scale metabolic model of Zea mays. It holds 4 reactions.
The model file names no subsystems; reactions are grouped by the subsystem or pathway that their identifiers have in BiGG, VMH, KEGG or MetaCyc, so a group may be only a fragment of its pathway.

1. Sulfite:oxygen oxidoreductase (rxn00383_x0), EC 1.8.3.1
   H2O + O2 + Sulfite => H2O2 + Sulfate + H+  (peroxisome_0)
   Genes: unknown gene

2. AMP sulfite glutathione disulfide oxidoreductase adenosine 5 phosphosulfate forming (rxn03983_c0), EC 1.8.4.9
   2 GSH + APS => AMP + H+ + Sulfite + Oxidized glutathione  (cytosol_0)
   Genes: unknown gene

3. Sulfite:oxygen oxidoreductase (rxn00383_c0), EC 1.8.3.1
   H2O + O2 + Sulfite => H2O2 + Sulfate + H+  (cytosol_0)
   Genes: unknown gene

4. AMP sulfite glutathione disulfide oxidoreductase adenosine 5 phosphosulfate forming d0 (rxn03983_d0), EC 1.8.4.9
   2 GSH + APS => AMP + H+ + Sulfite + Oxidized glutathione  (stroma_0)
   Genes: unknown gene